SRR9205770.asm1 (Gibbons-Lab/2021_microbiome_course_data): Glutamate metabolism
Organism: an organism or community that the file does not name
8 reactions and 15 genes.
The model file names no subsystems; reactions are grouped by the subsystem or pathway that their identifiers have in BiGG, VMH, KEGG or MetaCyc, so a group may be only a fragment of its pathway.

reaction | equation | compartment | EC | gene rule | PMID
Glutaminase | L-Glutamine + H2O → L-Glutamate + Ammonium | periplasm | 1.4.1.13, 1.4.7.1, 3.5.1.2, 3.5.1.38, 4.3.3.6, 6.3.4.2, 6.3.5.2, 6.3.5.4, 6.3.5.5 | k141_104_9 or k141_24_48 | -
Glutamine synthetase | ATP + L-Glutamate + Ammonium → ADP + L-Glutamine + H+ + Phosphate | cytosol | 6.3.1.2 | k141_105_269 | -
Glutaminase | L-Glutamine + H2O → L-Glutamate + Ammonium | cytosol | 1.4.1.13, 1.4.7.1, 3.5.1.2, 3.5.1.38, 4.3.3.6, 6.3.4.2, 6.3.5.2, 6.3.5.4, 6.3.5.5 | k141_104_9 or k141_107_45 or k141_24_54 or k141_24_74 or k141_24_75 or k141_61_23 or k141_98_39 | -
Glutamate Decarboxylase | L-Glutamate + H+ → 4-Aminobutanoate + CO2 | cytosol | 4.1.1.15 | k141_67_340 or k141_98_38 | -
Glutamate dehydrogenase  NAD | L-Glutamate + H2O + Nicotinamide adenine dinucleotide ⇌ 2-Oxoglutarate + H+ + Nicotinamide adenine dinucleotide - reduced + Ammonium | cytosol | 1.4.1.2, 1.4.1.3, 1.4.1.4 | k141_56_12 | -
Glutamate dehydrogenase (NADP) | L-Glutamate + H2O + Nicotinamide adenine dinucleotide phosphate ⇌ 2-Oxoglutarate + H+ + Nicotinamide adenine dinucleotide phosphate - reduced + Ammonium | cytosol | 1.4.1.13, 1.4.1.3, 1.4.1.4 | k141_56_12 or (k141_107_45 and k141_24_72) | -
Glutamate synthase  NADH2 | 2-Oxoglutarate + L-Glutamine + H+ + Nicotinamide adenine dinucleotide - reduced → 2 L-Glutamate + Nicotinamide adenine dinucleotide | cytosol | 1.4.1.14 | k141_107_45 or k141_24_72 or k141_36_100 or (k141_24_71 and k141_24_72) | -
Glutamate synthase (NADPH) | 2-Oxoglutarate + L-Glutamine + H+ + Nicotinamide adenine dinucleotide phosphate - reduced → 2 L-Glutamate + Nicotinamide adenine dinucleotide phosphate | cytosol | 1.4.1.13 | k141_107_45 or k141_24_72 or k141_36_100 or (k141_107_45 and k141_24_72) or (k141_24_71 and k141_24_72) | -

Genes: k141_105_269, k141_67_340, k141_98_38, k141_56_12, k141_107_45, k141_24_72, k141_104_9, k141_24_54, k141_24_74, k141_24_75, k141_61_23, k141_98_39, k141_24_48, k141_36_100, k141_24_71